Prevotella_sp._TF2-5_[PrespTF25_FD]-draft (thh32/MiMiC2): adlupulone and adhumulone biosynthesis
Organism: Prevotella sp.
3 reactions and 1 gene.

1. Acetate:CoA ligase (AMP-forming), EC 6.2.1.1
   ATP + CoA + Acetate -> H+ + PPi + AMP + Acetyl-CoA  (cytosol)
   Genes: scaffold00001_304029_305585
   KEGG R00235; MetaNetX MNXR95413

2. ATP:acetate adenylyltransferase, EC 6.2.1.1
   ATP + Acetate -> PPi + Acetyl adenylate  (cytosol)
   Genes: scaffold00001_304029_305585
   KEGG R00316; MetaNetX MNXR105307

3. acetyl adenylate:CoA acetyltransferase, EC 6.2.1.1
   CoA + Acetyl adenylate -> H+ + AMP + Acetyl-CoA  (cytosol)
   Genes: scaffold00001_304029_305585
   KEGG R00236; MetaNetX MNXR105304